ST32125_grampos_2022gapclosed (jeremymchacon/comets_protocols): genome-scale metabolic model of an organism or community that the file does not name
File ST32125_grampos_2022gapclosed.xml in the GitHub repository jeremymchacon/comets_protocols.

The model has 2153 reactions, 1389 metabolites and 1581 genes. Metabolites by compartment: cytosol 952, extracellular space 226, periplasm 211.
The model file names no subsystems; reactions are grouped by the subsystem or pathway that their identifiers have in BiGG, VMH, KEGG or MetaCyc, so a group may be only a fragment of its pathway.

Subsystems (reactions, genes):
- Exchange and demand reactions: 227, 0
- Transport, Inner Membrane: 178, 191
- Cofactor and Prosthetic Group Biosynthesis: 146, 162
- Transport: 140, 195
- Alternate Carbon Metabolism: 116, 144
- Cell Envelope Biosynthesis: 103, 52
- Nucleotide Salvage Pathway: 102, 90
- Glycerophospholipid metabolism: 96, 24
- Transport, Outer Membrane Porin: 89, 3
- Membrane Lipid Metabolism: 57, 45
- Oxidative Phosphorylation: 44, 73
- Transport, extracellular: 43, 35
- Arginine and proline metabolism: 42, 55
- Inorganic Ion Transport and Metabolism: 40, 48
- Reactions with no subsystem: 26, 16
- Glycolysis / Gluconeogenesis: 24, 44
- Murein Recycling: 22, 21
- Purine and Pyrimidine Biosynthesis: 21, 28
- Valine, leucine, and isoleucine metabolism: 20, 25
- Aromatic Compound degradation: 20, 16
- Membrane Metabolism: 20, 8
- Carbohydrates and related molecules: 20, 13
- Methionine Metabolism: 20, 17
- Tyrosine, Tryptophan, and Phenylalanine Metabolism: 20, 32
- Fatty acid synthesis: 20, 9
- Fatty Acid Metabolism: 17, 17
- Transport, Outer Membrane: 16, 4
- Lipids: 16, 12
- Histidine metabolism: 16, 20
- Folate Metabolism: 14, 19
- Citric Acid Cycle: 13, 24
- Threonine and Lysine Metabolism: 13, 26
- Energy Metabolism: 13, 11
- Murein Biosynthesis: 12, 12
- Cysteine Metabolism: 12, 27
- Pyruvate metabolism: 11, 17
- Amino acids and related molecules: 11, 8
- Vitamins and Cofactor Biosynthesis: 11, 11
- Nitrogen metabolism: 11, 13
- Glycine and Serine Metabolism: 11, 22
- Pentose phosphate pathway: 11, 17
- Alanine and Aspartate Metabolism: 8, 13
- Redox Metabolism: 8, 13
- Phosphate and sulfur: 8, 2
- Anaplerotic Reactions: 8, 10
- Cell wall: 8, 3
- Tyrosine metabolism: 7, 8
- Aromatic Compounds Degradation, B Ketoadipate pathway: 7, 9
- Glycine, serine and threonine metabolism: 7, 8
- Valine, leucine and isoleucine degradation: 7, 7
- Central Metabolism: 7, 14
- Glutamate metabolism: 7, 14
- Nucleotides and nucleic acids: 6, 4
- Sulfur metabolism: 6, 5
- Lysine metabolism: 6, 7
- Fatty acid activation: 6, 10
- Xylan Metabolism: 6, 3
- TCA cycle: 5, 7
- Methylglyoxal Metabolism: 5, 8
- Other Amino Acid Metabolism: 5, 7
- Polyprenyl Metabolism: 5, 4
- NAD Metabolism: 5, 2
- Fatty Acid Degradation: 4, 8
- Butanoate metabolism: 4, 6
- Amino Acid Metabolism: 4, 5
- ATP-driven transport: 4, 13
- Starch and sucrose metabolism: 4, 5
- 4 hydroxyphenylacetate catabolism: 4, 6
- Membrane bioenergetics: 4, 5
- Pyrimidine metabolism: 4, 5
- Galactose metabolism: 4, 3
- Glyoxylate Metabolism: 4, 4
- Glycine, serine, alanine, and threonine metabolism: 4, 7
- Aromatic Acid Breakdown: 3, 3
- Riboflavin metabolism: 3, 4
- Propanoate metabolism: 3, 14
- Nucleotide Metabolism: 3, 4
- Glycerolipid metabolism: 3, 7
- Fructose and mannose metabolism: 3, 6
- Putative Transporters: 3, 1
- Glyoxylate and dicarboxylate metabolism: 3, 6
- Phenylalanine metabolism: 3, 10
- Nucleotides: 2, 4
- Purine synthesis: 2, 1
- Coenzymes and prosthetic groups: 2, 2
- Tryptophan metabolism: 2, 5
- Purine metabolism: 2, 2
- Alternate Carbon and Nitrogen source, Amines and Polyamines Metabolism: 2, 2
- Transport, ABC system: 2, 5
- Secondary transporters: 2, 0
- Folate biosynthesis: 2, 2
- Respiratory chain: 2, 3
- Glucan Metabolism: 2, 3
- Glutathione metabolism: 2, 2
- Channel-type facilitator: 2, 2
- Laminarine Metabolism: 2, 3
- Sugar Metabolism: 2, 2
- Oxidoreduction of electron transfer metabolites: 2, 5
- Biomass and maintenance functions: 2, 5
- Gluconeogenesis: 2, 3
- Respiration: 2, 3
- Cofactor Metabolism: 2, 1
- Benzoate degradation: 1, 2
- Urea cycle and metabolism of amino groups: 1, 1
- Aminosugars metabolism: 1, 1
- Alternate Carbon, Butanediol Metabolism: 1, 1
- Transport of unknown mechanism: 1, 0
- Thiamine metabolism: 1, 1
- Purine metabolism (De novo): 1, 1
- IMP Biosynthesis: 1, 4
- Ubiquinone Biosynthesis: 1, 1
- Urea cycle/amino group metabolism: 1, 1
- Methanogenesis: 1, 3
- UTP/CTP de novo Synthesis: 1, 1
- Phenylacetyl-CoA pathway: 1, 3
- Methane metabolism: 1, 5
- Wood Ljungadhl Pathway: 1, 1
- Photosynthesis: 1, 0
- Teichoic acid biosynthesis: 1, 0
- One carbon pool by folate: 1, 2
- Calvin cycle/Pentose phosphate pathway: 1, 1
- Hydrogen production: 1, 1
- Terpenoid backbone biosynthesis: 1, 1
- Fatty acid elongation: 1, 5
- Anaplerotic Pathway: 1, 1
- Inositol phosphate metabolism: 1, 2
- 1 2 Propanediol Catabolism: 1, 0
- Inositol Metabolism: 1, 1
- Nicotinate and nicotinamide metabolism: 1, 1
- Other: 1, 0
- Nitrite metabolism: 1, 1
- ORN transport: 1, 3
- CoA Biosynthesis: 1, 1
- Vitamin B6 metabolism: 1, 1
- Pyridoxine Metabolism: 1, 1
- Raffinose Metabolism: 1, 1
- Alternate Carbon source: 1, 1
- Alanine, aspartate and glutamate metabolism: 1, 1
- Lipopolysaccharide biosynthesis: 1, 0
- Cofactor and Prosthetic Group Metabolism: 1, 5
- Aminosugar metabolism: 1, 1
- UREA CYCLE: 1, 7
- Aromatic Compounds Degradation, Toluene Pathway: 1, 1

Biomass reaction Biomass reaction: 0.0002165 10-Formyltetrahydrofolate + 0.498716 L-Alanine + 0.0002165 S-Adenosyl-L-methionine + 0.28717 L-Arginine + 0.234029 L-Asparagine + 0.234029 L-Aspartate + 52.5472 ATP + 0.00505328 Calcium + 0.00505328 Chloride + 0.00055921 Coenzyme A + 9.70851e-05 Co2+ + 0.129616 CTP + 0.000688333 Cu2+ + 0.0889105 L-Cysteine + 0.0254033 DATP + 0.0262295 DCTP + 0.0262295 DGTP + 0.0254033 DTTP + 0.0002165 Flavin adenine dinucleotide oxidized + 0.00651927 Fe2+ + 0.00758041 Fe3+ + 0.255489 L-Glutamine + 0.255489 L-Glutamate + 0.59478 Glycine + 0.000970851 Glycerol teichoic acid n45 unlinked unsubstituted + 0.000970851 Glycerol teichoic acid n45 unlinked D ala substituted + 0.000970851 Glycerol teichoic acid n45 unlinked glucose substituted + 0.208826 GTP + 47.1848 H2O + 0.0919765 L-Histidine + 0.28206 L-Isoleucine + 0.189503 Potassium + 0.437399 L-Leucine + 4.85426e-05 Lipoteichoic acid n24 linked glucose substituted + 4.85426e-05 Lipoteichoic acid n24 linked N acetyl D glucosamine + 4.85426e-05 Lipoteichoic acid n24 linked D alanine substituted + 4.85426e-05 Lipoteichoic acid n24 linked unsubstituted + 0.333158 L-Lysine + 0.149206 L-Methionine + 0.00842213 Magnesium + 0.0002165 5,10-Methylenetetrahydrofolate + 0.000670858 Mn2+ + 9.70851e-05 Menaquinol 8 + 0.00177763 Nicotinamide adenine dinucleotide + 0.00043397 Nicotinamide adenine dinucleotide phosphate + 0.00970851 Peptidoglycan subunit of Bacillus subtilis + 0.179865 L-Phenylalanine + 0.214611 L-Proline + 0.0002165 Pyridoxal 5'-phosphate + 0.0002165 Riboflavin + 0.209502 L-Serine + 0.00421155 Sulfate + 0.0002165 5,6,7,8-Tetrahydrofolate + 0.0002165 Thiamine diphosphate + 0.246292 L-Threonine + 0.0551861 L-Tryptophan + 0.133876 L-Tyrosine + 0.139904 UTP + 0.410827 L-Valine + 0.00033106 Zinc => 52.3774 ADP + 52.3774 H+ + 52.3732 Phosphate + 0.751345 Diphosphate